Agrobacterium tumefaciens str. C58 SEED model (ModelSEED/ProjectNotebooks): Reactions with no subsystem (part 4 of 5)
Organism: Agrobacterium fabrum str. C58
733 reactions and 611 genes.

470. Fe(II):oxygen oxidoreductase (rxn00056), EC 1.16.3.1
   O2 + 4 H+ + 4 Fe2+ <-> 2 H2O + 4 fe3  (cytosol)
   Genes: peg.2311 or peg.4540

471. L-Leucine-ABC transport (rxn05161), EC 3.6.3.22
   H2O [cytosol] + ATP [cytosol] + L-Leucine [extracellular] -> ADP [cytosol] + Phosphate [cytosol] + H+ [cytosol] + L-Leucine [cytosol]
   Genes: peg.2208 or peg.2361 or (peg.2545 and peg.2547 and peg.2548 and peg.2549 and peg.2550) or peg.3622 or peg.4266 or (peg.4268 and peg.4269) or peg.5183 or (peg.5186 and peg.5187)

472. Xanthine:NAD+ oxidoreductase (rxn01297), EC 1.17.1.4
   H2O + NAD + HYXN <-> NADH + H+ + XAN  (cytosol)
   Genes: (peg.2241 and peg.2242) or (peg.5142 and peg.5143 and peg.5181)

473. xanthine:NAD+ oxidoreductase (rxn01522), EC 1.17.1.4
   H2O + NAD + XAN <-> NADH + H+ + Urate  (cytosol)
   Genes: (peg.2241 and peg.2242) or (peg.5142 and peg.5143 and peg.5181)

474. rxn03906, EC 1.14.13.1
   NADH + O2 + 2 H+ + 1-Hydroxy-2-naphthoate -> H2O + NAD + CO2 + 1,2-Naphthalenediol  (cytosol)
   Genes: peg.2625

475. 2',3'-Cyclic GMP 3'-nucleotidohydrolase (rxn03483), EC 3.1.4.16
   H2O + 2',3'-Cyclic GMP -> Gp  (cytosol)
   Genes: peg.631

476. NCAIR synthetase and NCAIR mutase (rxn05229)
   ATP + H2CO3 + AIR -> ADP + Phosphate + H+ + 5'-Phosphoribosyl-4-carboxy-5-aminoimidazole  (cytosol)
   Genes: peg.2898 and peg.2899

477. ATP synthase (four protons for one ATP) (rxn10042), EC 3.6.3.14
   ADP [cytosol] + Phosphate [cytosol] + 4 H+ [extracellular] <-> H2O [cytosol] + ATP [cytosol] + 3 H+ [cytosol]
   Genes: peg.1077 and peg.1078 and peg.1079 and peg.1081 and peg.1783 and peg.1784 and peg.1785 and peg.1786 and peg.1787

478. L-Lysine carboxy-lyase (rxn00322), EC 4.1.1.18
   L-Lysine + H+ -> CO2 + Cadaverine  (cytosol)
   Genes: peg.3228

479. salicylate,NADH:oxygen oxidoreductase (rxn04745), EC 1.14.13.1
   NADH + O2 + 2 H+ + 4-Hydroxymethylsalicylate -> H2O + NAD + CO2 + 4-Hydroxymethylcatechol  (cytosol)
   Genes: peg.2625

480. Imidazole acetaldehyde:NAD+ oxidoreductase (rxn02853), EC 1.2.1.3
   H2O + NAD + Imidazole acetaldehyde <-> NADH + 2 H+ + 4-Imidazoleacetate  (cytosol)
   Genes: peg.3304 or peg.3313 or peg.3682 or peg.3815 or peg.4611 or peg.4710 or peg.506 or peg.80

481. Potassium ABC transporter (rxn10168), EC 3.6.3.10, 3.6.3.12, 7.2.2.d
   H2O [cytosol] + ATP [cytosol] + K+ [extracellular] -> ADP [cytosol] + Phosphate [cytosol] + H+ [cytosol] + K+ [cytosol]
   Genes: (peg.3056 and peg.3057) or peg.3058

482. Fe(III)dicitrate-ABC transport (rxn05189), EC 3.6.3.34, 7.2.2.r
   H2O [cytosol] + ATP [cytosol] + Fe(III)dicitrate [extracellular] -> ADP [cytosol] + Phosphate [cytosol] + H+ [cytosol] + Fe(III)dicitrate [cytosol]
   Genes: (peg.3610 and peg.4316) or (peg.3676 and peg.4316) or (peg.4316 and peg.4318)

483. methanesulfonate transport via ABC system (rxn05621)
   H2O [cytosol] + ATP [cytosol] + methanesulfonate [extracellular] -> ADP [cytosol] + Phosphate [cytosol] + H+ [cytosol] + methanesulfonate [cytosol]
   Genes: (peg.3652 and peg.3653 and peg.3654) or peg.5290 or peg.5291 or peg.5292

484. FMNH2-dependent monooxygenase (methanesulfonate) (rxn08468), EC 1.14.14.34
   O2 + flavin_mononucleotide reduced_C17H22N4O9P + methanesulfonate -> H2O + FMN + Formaldehyde + Sulfite  (cytosol)
   Genes: peg.3707 or peg.3762

485. FMNH2:NADP+ oxidoreductase (rxn03975), EC 1.5.1.29
   NADPH + FMN + H+ -> NADP + flavin_mononucleotide reduced_C17H22N4O9P  (cytosol)
   Genes: peg.5189

486. FMNH2-dependent monooxygenase (sulfoacetate) (rxn08471)
   O2 + flavin_mononucleotide reduced_C17H22N4O9P + Sulfoacetate -> H2O + Glyoxalate + FMN + Sulfite  (cytosol)
   Genes: peg.3707 or peg.3762

487. FMNH2:NAD+ oxidoreductase (rxn03974), EC 1.5.1.29
   NADH + FMN + H+ -> NAD + flavin_mononucleotide reduced_C17H22N4O9P  (cytosol)
   Genes: peg.5189

488. FMN-dependent monooxygenase (hexanesulfonate) (rxn10067)
   O2 + flavin_mononucleotide reduced_C17H22N4O9P + hexanesulfonate -> H2O + FMN + Sulfite + hexanal  (cytosol)
   Genes: peg.3707 or peg.3762

489. FMN-dependent monooxygenase (taurine) (rxn05737), EC 1.14.14.5
   O2 + Taurine + flavin_mononucleotide reduced_C17H22N4O9P -> H2O + FMN + Sulfite + Aminoacetaldehyde  (cytosol)
   Genes: peg.3707 or peg.3762

490. FMNH2-dependent monooxygenase (rxn08467), EC 1.14.14.5
   O2 + flavin_mononucleotide reduced_C17H22N4O9P + Isethionate -> H2O + FMN + Sulfite + Glycolaldehyde  (cytosol)
   Genes: peg.3707 or peg.3762

491. glycolaldehyde:NAD+ oxidoreductase (rxn00979), EC 1.2.1.21
   H2O + NAD + Glycolaldehyde <-> NADH + 2 H+ + Glycolate  (cytosol)
   Genes: GAP FILLING

492. (S)-2-Hydroxy-acid:oxygen 2-oxidoreductase (rxn00333), EC 1.1.3.15
   O2 + Glycolate -> H2O2 + Glyoxalate  (cytosol)
   Genes: peg.1029

493. FMNH2-dependent monooxygenase (ethanesulfonate) (rxn08469)
   O2 + flavin_mononucleotide reduced_C17H22N4O9P + ethanesulfonate -> H2O + FMN + Acetaldehyde + Sulfite  (cytosol)
   Genes: peg.3707 or peg.3762

494. FMNH2-dependent monooxygenase (butanesulfonate) (rxn08470), EC 1.14.14.5
   O2 + flavin_mononucleotide reduced_C17H22N4O9P + butanesulfonate -> H2O + FMN + Sulfite + Butanal  (cytosol)
   Genes: peg.3707 or peg.3762

495. Orthophosphate-ABC transport (rxn05145), EC 3.6.3.27, 3.A.1.7.-, 7.3.2.1
   H2O [cytosol] + ATP [cytosol] + Phosphate [extracellular] <-> ADP [cytosol] + 2 Phosphate [cytosol] + H+ [cytosol]
   Genes: peg.1254 and peg.1255 and peg.1257

496. 3-Oxooctodecanoyl-ACP:malonyl-[acyl-carrier-protein] C-acyltransferase (decarboxylating) (rxn05460), EC 2.3.1.0
   H+ + hexadecanoyl-acp + Malonyl-acyl-carrierprotein- -> CO2 + ACP + 3-Oxooctodecanoyl-ACP  (cytosol)
   Genes: (peg.2333 and peg.2478) or (peg.2478 and peg.2645)

497. 3-Hydroxyoctodecanoyl-ACP:NADP+ oxidoreductase (rxn05461), EC 1.1.1.0
   NADPH + H+ + 3-Oxooctodecanoyl-ACP <-> NADP + 3-Hydroxyoctodecanoyl-ACP  (cytosol)
   Genes: peg.2331 or peg.3981 or peg.4754

498. trans-Octodec-2-enoyl-ACP hydro-lyase (rxn05462), EC 4.2.1.0
   3-Hydroxyoctodecanoyl-ACP <-> H2O + trans-Octodec-2-enoyl-ACP  (cytosol)
   Genes: peg.1724

499. Octodecanoyl-ACP:NADP+ oxidoreductase (A-specific) (rxn05463), EC 1.3.1.0
   NADPH + H+ + trans-Octodec-2-enoyl-ACP -> NADP + Octodecanoyl-ACP  (cytosol)
   Genes: peg.4670 or peg.4956 or peg.5178

500. trans-Octodec-2-enoyl-ACP:NAD+ oxidoreductase (A-specific) (rxn05464), EC 1.3.1.0
   NADH + H+ + trans-Octodec-2-enoyl-ACP -> NAD + Octodecanoyl-ACP  (cytosol)
   Genes: peg.1118 or peg.916

501. (S)-3-Hydroxytetradecanoyl-CoA hydro-lyase (rxn03241), EC 4.2.1.17
   (S)-3-Hydroxytetradecanoyl-CoA <-> H2O + (2E)-Tetradecenoyl-CoA  (cytosol)
   Genes: peg.1097 or peg.1824

502. acyl-CoA dehydrogenase (tetradecanoyl-CoA) (rxn10014), EC 1.3.99.3
   NADH + H+ + (2E)-Tetradecenoyl-CoA -> NAD + Myristoyl-CoA  (cytosol)
   Genes: peg.5271

503. arsenite transporter via uniport (rxn05507)
   Arsenite [cytosol] <-> Arsenite [extracellular]
   Genes: peg.3994

504. Gly-Try ABC transporters (rxn12851), EC 3.A.1.5.-
   H2O [cytosol] + ATP [cytosol] + Gly-Tyr [extracellular] -> ADP [cytosol] + Phosphate [cytosol] + Gly-Tyr [cytosol]
   Genes: (peg.2438 and peg.2439 and peg.2440 and peg.2441) or (peg.2498 and peg.2499) or (peg.2821 and peg.2822) or peg.2826 or peg.2832 or peg.2833 or peg.2834 or peg.2953 or (peg.2955 and peg.2956) or peg.2959 or peg.3246 or peg.3247 or peg.3248 or peg.3367 or peg.3599 or (peg.3611 and peg.3612 and peg.3613 and peg.3614) or peg.3615 or peg.3729 or peg.3768 or peg.3769 or peg.3788 or peg.3790 or peg.3791 or peg.3830 or peg.3831 or (peg.3832 and peg.3833) or peg.4123 or peg.4124 or (peg.4125 and peg.4126 and peg.4127) or (peg.4131 and peg.4132) or (peg.4275 and peg.4346) or peg.4347 or peg.4463 or peg.4737 or peg.4934 or peg.4935 or peg.5279 or peg.5345 or peg.5346 or peg.955 or peg.956

505. Sulfate-ABC transport (rxn05153), EC 3.6.3.25
   H2O [cytosol] + ATP [cytosol] + Sulfate [extracellular] -> ADP [cytosol] + Phosphate [cytosol] + Sulfate [cytosol] + H+ [cytosol]
   Genes: (peg.1182 and peg.1183 and peg.1184 and peg.1185) or (peg.3896 and peg.3897 and peg.3898 and peg.3962)

506. sulfate transport in via proton symport (rxn05651), EC 2.A.53.-.-
   Sulfate [extracellular] + H+ [extracellular] <-> Sulfate [cytosol] + H+ [cytosol]
   Genes: peg.2392

507. Sulfate adenyltransferase (rxn09240), EC 2.7.7.4
   H2O + ATP + GTP + Sulfate <-> Phosphate + PPi + GDP + APS  (cytosol)
   Genes: peg.1178 and peg.1179

508. NADH dehydrogenase (ubiquinone-8 & 3.5 protons) (rxn10122), EC 1.6.5.3
   NADH [cytosol] + 4.5 H+ [cytosol] + Ubiquinone-8 [cytosol] <-> NAD [cytosol] + 3.5 H+ [extracellular] + Ubiquinol-8 [cytosol]
   Genes: peg.553 and peg.554 and peg.555 and peg.557 and peg.559 and peg.560 and peg.561 and peg.562 and peg.563 and peg.564 and peg.565 and peg.566 and peg.567 and peg.568

509. FACOAL140(ISO) (rxn05247), EC 6.2.1.3
   ATP + CoA + H+ + fa1 -> PPi + AMP + fa1coa  (cytosol)
   Genes: peg.1823 or peg.2719 or peg.4301 or peg.4585 or peg.858

510. D-glucarate hydro-lyase (rxn07845), EC 4.2.1.40
   D-Glucarate -> H2O + 2-Dehydro-3-deoxy-D-glucarate  (cytosol)
   Genes: peg.2814

511. Isethionate transport via ABC system (rxn05594)
   H2O [cytosol] + ATP [cytosol] + Isethionate [extracellular] -> ADP [cytosol] + Phosphate [cytosol] + H+ [cytosol] + Isethionate [cytosol]
   Genes: (peg.3652 and peg.3653 and peg.3654) or peg.5290 or peg.5291 or peg.5292

512. Ureidoglycolate amidohydrolase (decarboxylating) (rxn00327), EC 3.5.3.19
   H2O + 2 H+ + Ureidoglycolate -> CO2 + 2 NH3 + Glyoxalate  (cytosol)
   Genes: peg.1816 or peg.2256

513. chlorideion transport out via diffusion (rxn10473)
   Cl- [extracellular] <-> Cl- [cytosol]
   Genes: peg.1194 or peg.1967

514. Biotin ABC transporter (rxn05223)
   H2O [cytosol] + ATP [cytosol] + BIOT [extracellular] -> ADP [cytosol] + Phosphate [cytosol] + H+ [cytosol] + BIOT [cytosol]
   Genes: peg.1111

515. NADH dehydrogenase (ubiquinone-8 ) (rxn08975), EC 1.6.5.3
   NADH + H+ + Ubiquinone-8 -> NAD + Ubiquinol-8  (cytosol)
   Genes: peg.379

516. Dipeptide transport via ABC system (gly-glu) (rxn05534)
   H2O [cytosol] + ATP [cytosol] + gly-glu-L [extracellular] -> ADP [cytosol] + Phosphate [cytosol] + H+ [cytosol] + gly-glu-L [cytosol]
   Genes: (peg.2438 and peg.2439 and peg.2440 and peg.2441) or (peg.2498 and peg.2499) or (peg.2821 and peg.2822) or peg.2826 or peg.2832 or peg.2833 or peg.2834 or peg.2953 or (peg.2955 and peg.2956) or peg.2959 or peg.3246 or peg.3247 or peg.3248 or peg.3367 or peg.3599 or (peg.3611 and peg.3612 and peg.3613 and peg.3614) or peg.3615 or peg.3729 or peg.3768 or peg.3769 or peg.3788 or peg.3790 or peg.3791 or peg.3830 or peg.3831 or (peg.3832 and peg.3833) or peg.4123 or peg.4124 or (peg.4125 and peg.4126 and peg.4127) or (peg.4131 and peg.4132) or (peg.4275 and peg.4346) or peg.4347 or peg.4463 or peg.4737 or peg.4934 or peg.4935 or peg.5279 or peg.5345 or peg.5346 or peg.955 or peg.956

517. Spermidine-ABC transport (rxn05175), EC 3.6.3.31
   H2O [cytosol] + ATP [cytosol] + Spermidine [extracellular] -> ADP [cytosol] + Phosphate [cytosol] + H+ [cytosol] + Spermidine [cytosol]
   Genes: (peg.4113 and peg.4114 and peg.4115 and peg.4116 and peg.4391) or (peg.4391 and peg.4729) or (peg.4391 and peg.4732) or (peg.4391 and peg.5004) or (peg.4391 and peg.5005) or (peg.4391 and peg.5006 and peg.5007)

518. manganese transport in via proton symport (rxn05618), EC 2.A.55.-.-
   Mn2+ [extracellular] + H+ [extracellular] -> Mn2+ [cytosol] + H+ [cytosol]
   Genes: peg.2782

519. (R)-3-Hydroxybutanoate:NAD+ oxidoreductase (rxn00992), EC 1.1.1.30
   NAD + (R)-3-Hydroxybutanoate <-> NADH + H+ + Acetoacetate  (cytosol)
   Genes: peg.1580 or peg.2240 or peg.3629

520. NAD kinase (dTTP) (rxn10060), EC 2.7.1.23
   NAD + TTP <-> NADP + dTDP  (cytosol)
   Genes: peg.1686

521. rhamnosyltransferase I (LPS core biosynthesis) (rxn09225)
   dTDP-rhamnose + kdo-phospho-heptosyl-phospho-heptosyl-heptosyl-kdo2-lipidA <-> dTDP + inner core oligosaccharide lipid A  (cytosol)
   Genes: INITIAL GAP FILLING

522. glucosyltransferase I (LPS core synthesis) (rxn08618), EC 2.4.1.-
   UDP-glucose + inner core oligosaccharide lipid A <-> UDP + glucosyl-inner core oligosaccharide lipid A  (cytosol)
   Genes: INITIAL GAP FILLING

523. galactosyltransferase I (LPS core synthesis) (rxn08583), EC 2.4.1.-
   UDP-glucose + glucosyl-inner core oligosaccharide lipid A <-> UDP + galactosyl-glucosyl-inner core oligosaccharide lipid A  (cytosol)
   Genes: INITIAL GAP FILLING

524. glucosyltransferase II (LPS core synthesis) (rxn08619), EC 2.4.1.-
   UDP-glucose + galactosyl-glucosyl-inner core oligosaccharide lipid A <-> UDP + glucosyl-galactosyl-glucosyl-inner core oligosaccharide lipid A  (cytosol)
   Genes: INITIAL GAP FILLING

525. glucosyltransferase III (LPS core synthesis) (rxn08620), EC 2.4.1.-
   UDP-glucose + glucosyl-galactosyl-glucosyl-inner core oligosaccharide lipid A <-> UDP + glucosyl-glucosyl-galactosyl-glucosyl-inner core oligosaccharide lipid A  (cytosol)
   Genes: INITIAL GAP FILLING

526. heptosyltransferase IV (LPS core synthesis) (rxn08713), EC 2.4.1.56
   ADP-L-glycero-D-manno-heptose + glucosyl-glucosyl-galactosyl-glucosyl-inner core oligosaccharide lipid A <-> ADP + core oligosaccharide lipid A  (cytosol)
   Genes: INITIAL GAP FILLING

527. Manganese-ABC transport (rxn05149), EC 3.6.3.35, 3.A.1.15.-, 7.2.2.c
   H2O [cytosol] + ATP [cytosol] + Mn2+ [extracellular] -> ADP [cytosol] + Phosphate [cytosol] + Mn2+ [cytosol] + H+ [cytosol]
   Genes: peg.4160 and peg.4220 and peg.4221 and peg.4222

528. molybdate transport via ABC system (rxn05619), EC 3.6.3.29, 3.A.1.8.-
   H2O [cytosol] + ATP [cytosol] + Molybdate [extracellular] -> ADP [cytosol] + Phosphate [cytosol] + H+ [cytosol] + Molybdate [cytosol]
   Genes: peg.1630 and peg.1631 and peg.1632

529. sulfoacetate transport via ABC system (rxn05656)
   H2O [cytosol] + ATP [cytosol] + Sulfoacetate [extracellular] -> ADP [cytosol] + Phosphate [cytosol] + H+ [cytosol] + Sulfoacetate [cytosol]
   Genes: (peg.3652 and peg.3653 and peg.3654) or peg.5290 or peg.5291 or peg.5292

530. (S)-3-Hydroxyhexadecanoyl-CoA:NAD+ oxidoreductase (rxn03239), EC 1.1.1.35
   NAD + (S)-3-Hydroxyhexadecanoyl-CoA <-> NADH + H+ + 3-Oxopalmitoyl-CoA  (cytosol)
   Genes: peg.4169

531. (R,R)-Tartrate carboxy-lyase (rxn01285), EC 4.1.1.73
   H+ + Tartrate -> CO2 + Glycerate  (cytosol)
   Genes: peg.3683

532. (R)-Glycerate:NADP+ oxidoreductase (rxn01281), EC 1.1.1.60
   NADP + Glycerate <-> NADPH + H+ + Tartronate semialdehyde  (cytosol)
   Genes: peg.2026 or peg.3075 or peg.5168

533. sn-Glycerol ABC transport (rxn05158), EC 3.6.3.20, 7.6.2.j
   H2O [cytosol] + ATP [cytosol] + Glycerol-3-phosphate [extracellular] -> ADP [cytosol] + Phosphate [cytosol] + H+ [cytosol] + Glycerol-3-phosphate [cytosol]
   Genes: peg.3006 or peg.3007 or peg.3008 or peg.3009 or peg.3132 or peg.3146 or peg.3147 or (peg.3148 and peg.3149) or (peg.3210 and peg.3211 and peg.3212) or peg.4746 or peg.4898 or peg.4928 or peg.758 or (peg.759 and peg.760 and peg.780) or peg.844 or peg.846

534. ATP:nicotinamide-nucleotide adenylyltransferase (rxn00105), EC 2.7.7.1
   ATP + Nicotinamide ribonucleotide <-> NAD + PPi  (cytosol)
   Genes: peg.2067

535. (S)-Ureidoglycolate:NADP+ oxidoreductase (rxn02103), EC 1.1.1.154
   NADP + Ureidoglycolate <-> NADPH + H+ + Oxalurate  (cytosol)
   Genes: peg.3240 or peg.931

536. (S)-Ureidoglycolate:NAD+ oxidoreductase (rxn02102), EC 1.1.1.154
   NAD + Ureidoglycolate <-> NADH + H+ + Oxalurate  (cytosol)
   Genes: peg.3240 or peg.931

537. L-Histidine-ABC transport (rxn05164), EC 3.6.3.21
   H2O [cytosol] + ATP [cytosol] + L-Histidine [extracellular] -> ADP [cytosol] + Phosphate [cytosol] + H+ [cytosol] + L-Histidine [cytosol]
   Genes: (peg.2513 and peg.2515) or peg.4802

538. glutathione:NADP+ oxidoreductase (rxn00086), EC 1.8.1.7
   NADP + 2 GSH <-> NADPH + H+ + Oxidized glutathione  (cytosol)
   Genes: peg.2660

539. potassium transport out via proton antiport (rxn05596), EC 2.A.37.-.-
   H+ [extracellular] + K+ [cytosol] <-> H+ [cytosol] + K+ [extracellular]
   Genes: peg.1856 or peg.2502

540. (S)-Hydroxyoctanoyl-CoA:NAD+ oxidoreductase (rxn03246), EC 1.1.1.35
   NAD + (S)-Hydroxyoctanoyl-CoA <-> NADH + H+ + 3-Oxooctanoyl-CoA  (cytosol)
   Genes: peg.4169

541. 4-Nitrophenyl phosphate phosphohydrolase (rxn02166), EC 3.1.3.1
   H2O + 4-Nitrophenyl phosphate -> Phosphate + H+ + PNP  (cytosol)
   Genes: peg.551

542. FACOAL150(anteiso) (rxn05248), EC 6.2.1.3
   ATP + CoA + H+ + fa4 -> PPi + AMP + fa4coa  (cytosol)
   Genes: peg.1823 or peg.2719 or peg.4301 or peg.4585 or peg.858

543. (S)-3-hydroxyacyl-CoA:NAD+ oxidoreductase (rxn04750), EC 1.1.1.35
   NAD + (3S)-3-Hydroxyadipyl-CoA <-> NADH + H+ + 3-Oxoadipyl-CoA  (cytosol)
   Genes: peg.4169

544. 4-Aminobutyraldehyde:NAD+ oxidoreductase (rxn01459), EC 1.2.1.3
   H2O + NADP + 4-Aminobutanal <-> NADPH + 2 H+ + GABA  (cytosol)
   Genes: peg.3304 or peg.3313 or peg.3682 or peg.3815 or peg.4611 or peg.4710 or peg.506 or peg.80

545. 4-aminobutanal:NAD+ 1-oxidoreductase (rxn01851), EC 1.2.1.3
   H2O + NAD + 4-Aminobutanal <-> NADH + 2 H+ + GABA  (cytosol)
   Genes: peg.3304 or peg.3313 or peg.3682 or peg.3815 or peg.4611 or peg.4710 or peg.506 or peg.80

546. (S)-3-Hydroxydodecanoyl-CoA:NAD+ oxidoreductase (rxn03242), EC 1.1.1.35
   NAD + (S)-3-Hydroxydodecanoyl-CoA <-> NADH + H+ + 3-Oxododecanoyl-CoA  (cytosol)
   Genes: peg.4169

547. Dipeptide transport via ABC system (cgly) (rxn05539), EC 3.6.3.23, 3.A.1.5.-
   H2O [cytosol] + ATP [cytosol] + Cys-Gly [extracellular] -> ADP [cytosol] + Phosphate [cytosol] + H+ [cytosol] + Cys-Gly [cytosol]
   Genes: (peg.2438 and peg.2439 and peg.2440 and peg.2441) or (peg.2498 and peg.2499) or (peg.2821 and peg.2822) or peg.2826 or peg.2832 or peg.2833 or peg.2834 or peg.2953 or (peg.2955 and peg.2956) or peg.2959 or peg.3246 or peg.3247 or peg.3248 or peg.3367 or peg.3599 or (peg.3611 and peg.3612 and peg.3613 and peg.3614) or peg.3615 or peg.3729 or peg.3768 or peg.3769 or peg.3788 or peg.3790 or peg.3791 or peg.3830 or peg.3831 or (peg.3832 and peg.3833) or peg.4123 or peg.4124 or (peg.4125 and peg.4126 and peg.4127) or (peg.4131 and peg.4132) or (peg.4275 and peg.4346) or peg.4347 or peg.4463 or peg.4737 or peg.4934 or peg.4935 or peg.5279 or peg.5345 or peg.5346 or peg.955 or peg.956

548. Arsenate transporter (rxn05506)
   Arsenate [cytosol] -> Arsenate [extracellular]
   Genes: peg.3994

549. tartrate dehydrogenase (rxn04143), EC 1.1.1.93
   NAD + Tartrate <-> NADH + H+ + Oxaloglycolate  (cytosol)
   Genes: peg.3683

550. meso-Tartaric acid:NAD+ oxidoreductase (rxn01847), EC 1.1.1.93
   NAD + meso-Tartrate <-> NADH + H+ + Oxaloglycolate  (cytosol)
   Genes: peg.3683

551. palmitoyl-lipoteichoic acid synthesis (n=24), linked, N-acetylglucosamine substituted (rxn10307), EC 2.7.8.-
   24 UDP-N-acetylglucosamine + Palmitoyllipoteichoic acid (n=24), linked, unsubstituted <-> 24 UDP + Palmitoyllipoteichoic acid (n=24), linked, N-acetyl-D-glucosamine  (cytosol)
   Genes: peg.4574

552. myristoyl-lipoteichoic acid synthesis (n=24), linked, N-acetylglucosamine substituted (rxn10308), EC 2.7.8.-
   24 UDP-N-acetylglucosamine + Myristoyllipoteichoic acid (n=24), linked, unsubstituted <-> 24 UDP + Myristoyllipoteichoic acid (n=24), linked, N-acetyl-D-glucosamine  (cytosol)
   Genes: peg.4574

553. FACOAL150(ISO) (rxn05249), EC 6.2.1.3
   ATP + CoA + H+ + fa3 -> PPi + AMP + fa3coa  (cytosol)
   Genes: peg.1823 or peg.2719 or peg.4301 or peg.4585 or peg.858

554. rxn03931, EC 3.7.1.-
   H2O + DKDI -> H+ + DKH  (cytosol)
   Genes: peg.4262

555. anteisoheptadecanoyl-lipoteichoic acid synthesis (n=24), linked, N-acetylglucosamine substituted (rxn10311), EC 2.7.8.-
   24 UDP-N-acetylglucosamine + Anteisoheptadecanoyllipoteichoic acid (n=24), linked, unsubstituted <-> 24 UDP + Anteisoheptadecanoyllipoteichoic acid (n=24), linked, N-acetyl-D-glucosamine  (cytosol)
   Genes: peg.4574

556. trans,trans-Farnesyl-diphosphate:isopentenyl-diphosphate (rxn01486), EC 2.5.1.29
   Isopentenyldiphosphate + Farnesyldiphosphate -> PPi + Geranylgeranyl diphosphate  (cytosol)
   Genes: peg.1544 or peg.2010

557. Geranylgeranyl-diphosphate:geranylgeranyl-diphosphate (rxn01489), EC 2.5.1.32
   2 Geranylgeranyl diphosphate -> PPi + Prephytoene diphosphate  (cytosol)
   Genes: peg.2611

558. prephytoene diphosphate:geranylgeranyl-diphosphate (rxn05031), EC 2.5.1.32
   Prephytoene diphosphate -> PPi + Phytoene  (cytosol)
   Genes: peg.2611

559. prephytoene diphosphate:geranylgeranyl-diphosphate (rxn02945), EC 2.5.1.32
   Prephytoene diphosphate -> PPi + 15-cis-Phytoene  (cytosol)
   Genes: peg.2611

560. GGTT (rxn05287), EC 2.5.1.81
   Isopentenyldiphosphate + Geranylgeranyl diphosphate -> PPi + pendp  (cytosol)
   Genes: peg.1544 or peg.2010

561. PPTT (rxn03892), EC 2.5.1.33
   Isopentenyldiphosphate + pendp -> PPi + all-trans-Hexaprenyl diphosphate  (cytosol)
   Genes: peg.1544 or peg.2010

562. trans-hexaprenyltranstransferase (rxn03891), EC 2.5.1.30
   Isopentenyldiphosphate + all-trans-Hexaprenyl diphosphate -> PPi + all-trans-Heptaprenyl diphosphate  (cytosol)
   Genes: peg.1544 or peg.2010

563. rxn12008, EC 2.5.1.-
   Isopentenyldiphosphate + all-trans-Heptaprenyl diphosphate -> PPi + Farnesylfarnesylgeraniol  (cytosol)
   Genes: peg.1544 or peg.2010

564. 1,4-dihydroxy-2-naphthoate octaprenyltransferase (rxn08333), EC 2.5.1.74
   H+ + 1-4-Dihydroxy-2-naphthoate + Farnesylfarnesylgeraniol -> CO2 + PPi + 2-Demethylmenaquinol 8  (cytosol)
   Genes: INITIAL GAP FILLING

565. adenylate kinase (Inorganic triphosphate) (rxn10052), EC 2.7.4.3
   AMP + H+ + Triphosphate <-> ADP + PPi  (cytosol)
   Genes: peg.285

566. Potassium uptake (rxn05206), EC 1.A.1.-.-
   K+ [extracellular] <-> K+ [cytosol]
   Genes: peg.2593 or peg.2682 or peg.3913

567. ethanesulfonate transport via ABC system (rxn05552)
   H2O [cytosol] + ATP [cytosol] + ethanesulfonate [extracellular] -> ADP [cytosol] + Phosphate [cytosol] + H+ [cytosol] + ethanesulfonate [cytosol]
   Genes: (peg.3652 and peg.3653 and peg.3654) or peg.5290 or peg.5291 or peg.5292

568. Carbonic acid hydro-lyase (rxn00102), EC 4.2.1.1
   H+ + H2CO3 <-> H2O + CO2  (cytosol)
   Genes: peg.2321

569. 5'-nucleotidase (dUMP) (rxn01521), EC 3.1.3.5
   H2O + dUMP -> Phosphate + H+ + Deoxyuridine  (cytosol)
   Genes: peg.2749 or peg.2914

570. Dipeptide transport via ABC system (ala-glu) (rxn05541), EC 3.A.1.5.-
   H2O [cytosol] + ATP [cytosol] + ala-L-glu-L [extracellular] -> ADP [cytosol] + Phosphate [cytosol] + H+ [cytosol] + ala-L-glu-L [cytosol]
   Genes: (peg.2438 and peg.2439 and peg.2440 and peg.2441) or (peg.2498 and peg.2499) or (peg.2821 and peg.2822) or peg.2826 or peg.2832 or peg.2833 or peg.2834 or peg.2953 or (peg.2955 and peg.2956) or peg.2959 or peg.3246 or peg.3247 or peg.3248 or peg.3367 or peg.3599 or (peg.3611 and peg.3612 and peg.3613 and peg.3614) or peg.3615 or peg.3729 or peg.3768 or peg.3769 or peg.3788 or peg.3790 or peg.3791 or peg.3830 or peg.3831 or (peg.3832 and peg.3833) or peg.4123 or peg.4124 or (peg.4125 and peg.4126 and peg.4127) or (peg.4131 and peg.4132) or (peg.4275 and peg.4346) or peg.4347 or peg.4463 or peg.4737 or peg.4934 or peg.4935 or peg.5279 or peg.5345 or peg.5346 or peg.955 or peg.956

571. Dipeptide transport via ABC system (gly-gln) (rxn05547), EC 3.6.3.23, 3.A.1.5.-
   H2O [cytosol] + ATP [cytosol] + Gly-Gln [extracellular] -> ADP [cytosol] + Phosphate [cytosol] + H+ [cytosol] + Gly-Gln [cytosol]
   Genes: (peg.2438 and peg.2439 and peg.2440 and peg.2441) or (peg.2498 and peg.2499) or (peg.2821 and peg.2822) or peg.2826 or peg.2832 or peg.2833 or peg.2834 or peg.2953 or (peg.2955 and peg.2956) or peg.2959 or peg.3246 or peg.3247 or peg.3248 or peg.3367 or peg.3599 or (peg.3611 and peg.3612 and peg.3613 and peg.3614) or peg.3615 or peg.3729 or peg.3768 or peg.3769 or peg.3788 or peg.3790 or peg.3791 or peg.3830 or peg.3831 or (peg.3832 and peg.3833) or peg.4123 or peg.4124 or (peg.4125 and peg.4126 and peg.4127) or (peg.4131 and peg.4132) or (peg.4275 and peg.4346) or peg.4347 or peg.4463 or peg.4737 or peg.4934 or peg.4935 or peg.5279 or peg.5345 or peg.5346 or peg.955 or peg.956

572. L-Methionine ABC transport (rxn05219), EC 3.6.3.22
   H2O [cytosol] + ATP [cytosol] + L-Methionine [extracellular] -> ADP [cytosol] + Phosphate [cytosol] + L-Methionine [cytosol] + H+ [cytosol]
   Genes: peg.2694 or (peg.4238 and peg.4239 and peg.4240)

573. isotetradecanoyl-lipoteichoic acid synthesis (n=24), linked, N-acetylglucosamine substituted (rxn10312), EC 2.7.8.-
   24 UDP-N-acetylglucosamine + Isotetradecanoyllipoteichoic acid (n=24), linked, unsubstituted <-> 24 UDP + Isotetradecanoyllipoteichoic acid (n=24), linked, N-acetyl-D-glucosamine  (cytosol)
   Genes: peg.4574

574. ATP:L-rhamnulose 1-phosphotransferase (rxn01390), EC 2.7.1.5
   ATP + L-Lyxulose <-> ADP + L-Xylulose 1-phosphate  (cytosol)
   Genes: peg.3887

575. Dipeptide transport via ABC system (gly-asn) (rxn05546), EC 3.A.1.5.-
   H2O [cytosol] + ATP [cytosol] + gly-asn-L [extracellular] -> ADP [cytosol] + Phosphate [cytosol] + H+ [cytosol] + gly-asn-L [cytosol]
   Genes: (peg.2438 and peg.2439 and peg.2440 and peg.2441) or (peg.2498 and peg.2499) or (peg.2821 and peg.2822) or peg.2826 or peg.2832 or peg.2833 or peg.2834 or peg.2953 or (peg.2955 and peg.2956) or peg.2959 or peg.3246 or peg.3247 or peg.3248 or peg.3367 or peg.3599 or (peg.3611 and peg.3612 and peg.3613 and peg.3614) or peg.3615 or peg.3729 or peg.3768 or peg.3769 or peg.3788 or peg.3790 or peg.3791 or peg.3830 or peg.3831 or (peg.3832 and peg.3833) or peg.4123 or peg.4124 or (peg.4125 and peg.4126 and peg.4127) or (peg.4131 and peg.4132) or (peg.4275 and peg.4346) or peg.4347 or peg.4463 or peg.4737 or peg.4934 or peg.4935 or peg.5279 or peg.5345 or peg.5346 or peg.955 or peg.956

576. (S)-Hydroxydecanoyl-CoA:NAD+ oxidoreductase (rxn03244), EC 1.1.1.35
   NAD + (S)-Hydroxydecanoyl-CoA <-> NADH + H+ + 3-Oxodecanoyl-CoA  (cytosol)
   Genes: peg.4169

577. FACOAL170(anteiso) (rxn05251), EC 6.2.1.3
   ATP + CoA + H+ + fa12 -> PPi + AMP + fa12coa  (cytosol)
   Genes: peg.1823 or peg.2719 or peg.4301 or peg.4585 or peg.858

578. cadmium transport out via ABC system (rxn05516), EC 3.6.3.3, 3.6.3.46, 3.A.3.-.-
   H2O [cytosol] + ATP [cytosol] + Cd2+ [cytosol] -> ADP [cytosol] + Phosphate [cytosol] + H+ [cytosol] + Cd2+ [extracellular]
   Genes: peg.1223 or peg.1359 or peg.2493

579. cadminum transport out via antiport (rxn05517)
   H+ [extracellular] + K+ [extracellular] + Cd2+ [cytosol] <-> H+ [cytosol] + K+ [cytosol] + Cd2+ [extracellular]
   Genes: peg.1285

580. Maltotriose transport via ABC system (rxn05608), EC 3.6.3.18
   H2O [cytosol] + ATP [cytosol] + Amylotriose [extracellular] -> ADP [cytosol] + Phosphate [cytosol] + H+ [cytosol] + Amylotriose [cytosol]
   Genes: (peg.1508 and peg.3382 and peg.4967) or (peg.1508 and peg.3500 and peg.4967) or (peg.1508 and peg.3742 and peg.4967) or (peg.1762 and peg.3382 and peg.4967) or (peg.1762 and peg.3500 and peg.4967) or (peg.1762 and peg.3742 and peg.4967) or (peg.3021 and peg.3382 and peg.4967) or (peg.3021 and peg.3500 and peg.4967) or (peg.3021 and peg.3742 and peg.4967) or (peg.3064 and peg.3382 and peg.4967) or (peg.3064 and peg.3500 and peg.4967) or (peg.3064 and peg.3742 and peg.4967) or (peg.3381 and peg.3382 and peg.4967) or (peg.3381 and peg.3500 and peg.4967) or (peg.3381 and peg.3742 and peg.4967) or (peg.3382 and peg.3503 and peg.4967) or (peg.3500 and peg.3503 and peg.4967) or (peg.3503 and peg.3742 and peg.4967)

581. calcium transport in/out via proton antiporter (rxn05514), EC 2.A.19.-.-
   Ca2+ [cytosol] + H+ [extracellular] <-> Ca2+ [extracellular] + H+ [cytosol]
   Genes: peg.51

582. Phosphoenolpyruvate:UDP-N-acetyl-D-glucosamine (rxn00461), EC 2.5.1.7
   UDP-N-acetylglucosamine + Phosphoenolpyruvate <-> Phosphate + H+ + UDP-N-acetylglucosamine enolpyruvate  (cytosol)
   Genes: peg.1453

583. UDP-N-acetylmuramate:NADP+ oxidoreductase (rxn02285), EC 1.1.1.158
   NADPH + H+ + UDP-N-acetylglucosamine enolpyruvate -> NADP + UDP-MurNAc  (cytosol)
   Genes: peg.460

584. dihydoorotic acid dehydrogenase (quinone8) (rxn08335), EC 1.3.3.1
   S-Dihydroorotate + Ubiquinone-8 -> Orotate + Ubiquinol-8  (cytosol)
   Genes: peg.1378

585. L-methionine S-oxide transport via ABC system (rxn05613)
   H2O [cytosol] + ATP [cytosol] + L-Methionine S-oxide [extracellular] -> ADP [cytosol] + Phosphate [cytosol] + H+ [cytosol] + L-Methionine S-oxide [cytosol]
   Genes: peg.2694 or (peg.4238 and peg.4239 and peg.4240)

586. succinate dehyrdogenase (rxn10126)
   FADH2 + Ubiquinone-8 -> FAD + Ubiquinol-8  (cytosol)
   Genes: peg.1804 and peg.1805 and peg.1806 and peg.1875

587. Lysophospholipase L1 (2-acylglycerophosphoethanolamine, n-C18:0) (periplasm) (rxn08808), EC 3.1.1.5
   H2O + H+ + L-2-Lysophosphatidylethanolamine -> Glycerophosphoethanolamine + ocdca  (cytosol)
   Genes: peg.3202 or peg.493

588. (S)-Hydroxyhexanoyl-CoA hydro-lyase (rxn03250), EC 4.2.1.17
   (S)-Hydroxyhexanoyl-CoA <-> H2O + (2E)-Hexenoyl-CoA  (cytosol)
   Genes: peg.1097 or peg.1824

589. acyl-CoA dehydrogenase (hexanoyl-CoA) (rxn10010), EC 1.3.99.3
   NADH + H+ + (2E)-Hexenoyl-CoA -> NAD + Hexanoyl-CoA  (cytosol)
   Genes: peg.5271

590. NADPH:NAD+ oxidoreductase (B-specific) (rxn00083), EC 1.6.1.1
   NAD + NADPH <-> NADH + NADP  (cytosol)
   Genes: (peg.2326 and peg.2327) or peg.2709

591. Propanoate:CoA ligase (ADP-forming) (rxn00669), EC 6.2.1.13
   ATP + CoA + Propionate <-> ADP + Phosphate + Propionyl-CoA  (cytosol)
   Genes: peg.2034

592. Dipeptide transport via ABC system (gly-asp) (rxn05537), EC 3.6.3.23
   H2O [cytosol] + ATP [cytosol] + gly-asp-L [extracellular] -> ADP [cytosol] + Phosphate [cytosol] + H+ [cytosol] + gly-asp-L [cytosol]
   Genes: (peg.2438 and peg.2439 and peg.2440 and peg.2441) or (peg.2498 and peg.2499) or (peg.2821 and peg.2822) or peg.2826 or peg.2832 or peg.2833 or peg.2834 or peg.2953 or (peg.2955 and peg.2956) or peg.2959 or peg.3246 or peg.3247 or peg.3248 or peg.3367 or peg.3599 or (peg.3611 and peg.3612 and peg.3613 and peg.3614) or peg.3615 or peg.3729 or peg.3768 or peg.3769 or peg.3788 or peg.3790 or peg.3791 or peg.3830 or peg.3831 or (peg.3832 and peg.3833) or peg.4123 or peg.4124 or (peg.4125 and peg.4126 and peg.4127) or (peg.4131 and peg.4132) or (peg.4275 and peg.4346) or peg.4347 or peg.4463 or peg.4737 or peg.4934 or peg.4935 or peg.5279 or peg.5345 or peg.5346 or peg.955 or peg.956

593. cysteate transport via ABC system (rxn05599)
   H2O [cytosol] + ATP [cytosol] + L-Cysteate [extracellular] -> ADP [cytosol] + Phosphate [cytosol] + H+ [cytosol] + L-Cysteate [cytosol]
   Genes: (peg.3652 and peg.3653 and peg.3654) or peg.5290 or peg.5291 or peg.5292

594. Mercury (Hg+2) ABC transporter (rxn10343)
   H2O [cytosol] + ATP [cytosol] + Hg2+ [cytosol] -> ADP [cytosol] + Phosphate [cytosol] + H+ [cytosol] + Hg2+ [extracellular]
   Genes: peg.1223 or peg.1359 or peg.2493

595. Ferrichrome ABC transport (rxn05188)
   H2O [cytosol] + ATP [cytosol] + Ferrichrome [extracellular] -> ADP [cytosol] + Phosphate [cytosol] + H+ [cytosol] + Ferrichrome [cytosol]
   Genes: peg.3440 and peg.3441 and peg.3442

596. isoheptadecanoyl-lipoteichoic acid synthesis (n=24), linked, N-acetylglucosamine substituted (rxn10310), EC 2.7.8.-
   24 UDP-N-acetylglucosamine + Isoheptadecanoyllipoteichoic acid (n=24), linked, unsubstituted <-> 24 UDP + Isoheptadecanoyllipoteichoic acid (n=24), linked, N-acetyl-D-glucosamine  (cytosol)
   Genes: peg.4574

597. butanesulfonate transport via ABC system (rxn05512)
   H2O [cytosol] + ATP [cytosol] + butanesulfonate [extracellular] -> ADP [cytosol] + Phosphate [cytosol] + H+ [cytosol] + butanesulfonate [cytosol]
   Genes: (peg.3652 and peg.3653 and peg.3654) or peg.5290 or peg.5291 or peg.5292

598. Nitrous-oxide:(acceptor) oxidoreductase (NO-forming) (rxn01806), EC 1.7.99.7
   NADH + 2 H+ + 2 NO <-> H2O + NAD + Nitrous oxide  (cytosol)
   Genes: peg.4039 or peg.4040

599. ATP:GTP 3'-pyrophosphotransferase (rxn00303), EC 2.7.6.5
   ATP + GTP <-> AMP + Guanosine 5'-triphosphate,3'-diphosphate  (cytosol)
   Genes: peg.2130

600. hexanesulfonate transport via ABC system (rxn05585)
   H2O [cytosol] + ATP [cytosol] + hexanesulfonate [extracellular] -> ADP [cytosol] + Phosphate [cytosol] + H+ [cytosol] + hexanesulfonate [cytosol]
   Genes: (peg.3652 and peg.3653 and peg.3654) or peg.5290 or peg.5291 or peg.5292

601. Undecaprenyl-diphospho-N-acetylmuramoyl-(N-acetylglucosamine)- (rxn03406), EC 6.3.1.2
   ATP + NH3 + Undecaprenyl-diphospho-N-acetylmuramoyl-(N-acetylglucosamine)-L-alanyl-D-glutamyl-L-lysyl-D-alanyl-D-alanine -> ADP + Phosphate + H+ + Undecaprenyl-diphospho-N-acetylmuramoyl-(N-acetylglucosamine)-L-alanyl-D-glutaminyl-L-lysyl-D-alanyl-D-alanine  (cytosol)
   Genes: peg.132 or peg.3804